# Metabolic pathways - Phragmites australis (common reed) (part 8 of 13)
KEGG pathway paua01100
Organism: Phragmites australis (common reed) (Eukaryotes > Plants > Monocots > Grass family)
Genes are placed on KEGG's reference pathway by orthology. The organism may not use every step.

## Further reactions
* Decanoyl-[acp] <=> Decanoic acid. Decanoyl-[acp] + H2O <=> Acyl-carrier protein + Decanoic acid (R08158, EC 3.1.2.21). Catalysed by fatty acyl-ACP thioesterase B: 133883490, 133891800, 133900594, 133926222, 133926951, 133930881.
* Tetradecanoyl-[acp] <=> Tetradecanoic acid. Tetradecanoyl-[acp] + H2O <=> Acyl-carrier protein + Tetradecanoic acid (R08159, EC 3.1.2.14). Catalysed by fatty acyl-ACP thioesterase B: 133883490, 133891800, 133900594, 133926222, 133926951, 133930881.
* Hexadecanoyl-[acp] <=> Hexadecanoic acid. Hexadecanoyl-[acp] + H2O <=> Acyl-carrier protein + Hexadecanoic acid (R01706, EC 3.1.2.14). Catalysed by fatty acyl-ACP thioesterase B: 133883490, 133891800, 133900594, 133926222, 133926951, 133930881.
* Hexadecanoic acid <=> Palmitoyl-CoA. Palmitoyl-CoA + H2O <=> CoA + Hexadecanoic acid (R01274, EC 3.1.2.2, 3.1.2.22). Catalysed by acyl-coenzyme A thioesterase 1/2/4: 133887881, 133924739; palmitoyl-protein thioesterase: 133907670, 133917157.
* Palmitoyl-CoA + Retinol <=> CoA + Retinyl palmitate (R02367, EC 2.3.1.76). Catalysed by diacylglycerol O-acyltransferase 1: 133883573, 133884769, 133926904.
* Retinol <=> Retinal. Retinol + NAD+ <=> Retinal + NADH + H+ (R02124, EC 1.1.1.1). Catalysed by S-(hydroxymethyl)glutathione dehydrogenase / alcohol dehydrogenase: 133891369, 133893549, 133911781, 133911782, 133914483, 133920082, 133920938.
* Links beta-Carotene and Zeaxanthin. beta-Carotene + 4 Reduced ferredoxin + 2 H+ + 2 Oxygen <=> Zeaxanthin + 4 Oxidized ferredoxin + 2 H2O (R09747, EC 1.14.15.24). Catalysed by beta-carotene 3-hydroxylase: 133889152, 133911471, 133917040, 133924824.
* Links Retinol and Retinyl ester. Acyl-CoA + Retinol <=> CoA + Retinyl ester (R02366, EC 2.3.1.76). Catalysed by diacylglycerol O-acyltransferase 1: 133883573, 133884769, 133926904.
* 11-cis-Retinol <=> 11-cis-Retinyl palmitate. Palmitoyl-CoA + 11-cis-Retinol <=> CoA + 11-cis-Retinyl palmitate (R08381, EC 2.3.1.76). Catalysed by diacylglycerol O-acyltransferase 1: 133883573, 133884769, 133926904.
* Retinol <=> Retinal. Retinol + NADP+ <=> Retinal + NADPH + H+ (R08379, EC 1.1.1.300, 1.1.1.-). Catalysed by dehydrogenase/reductase SDR family member 4: 133897454.
* Hexadecanoic acid <=> 16-Hydroxypalmitate. Hexadecanoic acid + [Reduced NADPH---hemoprotein reductase] + Oxygen <=> 16-Hydroxypalmitate + [Oxidized NADPH---hemoprotein reductase] + H2O (R09451, EC 1.14.14.80). Catalysed by long-chain fatty acid omega-monooxygenase: 133914491.
* CoA <=> Acyl-carrier protein. CoA + Apo-[acyl-carrier protein] <=> Adenosine 3',5'-bisphosphate + Acyl-carrier protein (R01625, EC 2.7.8.-). Catalysed by 4'-phosphopantetheinyl transferase: 133899106.
* Pantetheine 4'-phosphate <=> Dephospho-CoA. Dephospho-CoA + H2O <=> Pantetheine 4'-phosphate + AMP (R03036, EC 3.6.1.9). Catalysed by ectonucleotide pyrophosphatase/phosphodiesterase family member 1/3: 133898670.
* Hexadecanoyl-[acp] <=> Hexadecenoyl-[acyl-carrier protein]. Hexadecanoyl-[acp] + 2 Reduced ferredoxin + Oxygen + 2 H+ <=> Hexadecenoyl-[acyl-carrier protein] + 2 Oxidized ferredoxin + 2 H2O (R08161, EC 1.14.19.2). Catalysed by acyl-[acyl-carrier protein] desaturase: 133888090, 133895812, 133903347, 133903598, 133903633, 133909308, 133909474, 133911109, 133918967, 133924072, 133925837, 133926044, 133927387, 133931073.
* Hexadecenoyl-[acyl-carrier protein] <=> (9Z)-Hexadecenoic acid. Hexadecenoyl-[acyl-carrier protein] + H2O <=> Acyl-carrier protein + (9Z)-Hexadecenoic acid (R08162, EC 3.1.2.14). Catalysed by fatty acyl-ACP thioesterase A: 133897263, 133902007.
* Acetyl-CoA <=> Malonyl-CoA. Malonyl-CoA <=> Acetyl-CoA + CO2 (R00233, EC 4.1.1.9). Catalysed by malonyl-CoA decarboxylase: 133902146.
* Malonyl-CoA <=> Very-long-chain 3-oxoacyl-CoA. Very-long-chain acyl-CoA + Malonyl-CoA <=> Very-long-chain 3-oxoacyl-CoA + CO2 + CoA (R10825, EC 2.3.1.199). Catalysed by 3-ketoacyl-CoA synthase: 133883475, 133883855, 133884874, 133886097, 133887183, 133896707, 133896751, 133900357, 133901968, 133903815, 133903981, 133904080, 133906916, 133907581, 133908083, 133909941, 133910904, 133911080, 133911740, 133911925, 133912037, 133913350, 133916016, 133916528, 133916625, 133916783, 133916870, 133918600, 133919729, 133920068, 133920324, 133921308, 133925846, 133926636, 133926637, 133926957, 133929440, 133929457, 133930191, 133930490, 133930493.
* Acetoacetyl-CoA <=> (S)-3-Hydroxybutanoyl-CoA. (S)-3-Hydroxybutanoyl-CoA + NADP+ <=> Acetoacetyl-CoA + NADPH + H+ (R01976, EC 1.1.1.157). Catalysed by 3-hydroxybutyryl-CoA dehydrogenase: 133922369, 133930190.
* beta-Sitosterol <=> Stigmasterol. beta-Sitosterol + NADPH + H+ + Oxygen <=> Stigmasterol + NADP+ + 2 H2O (R07489, EC 1.14.19.41). Catalysed by sterol 22-desaturase: 133891535, 133893054, 133919677.
* Episterol <=> 5,7,24(28)-Ergostatrienol. Episterol + 2 Ferrocytochrome b5 + Oxygen + 2 H+ <=> 5,7,24(28)-Ergostatrienol + 2 Ferricytochrome b5 + 2 H2O (R07505). Catalysed by Delta7-sterol 5-desaturase: 133895942, 133898849.
* 24-Methylenecholesterol <=> 24-epi-Campesterol. 24-Methylenecholesterol + NADPH + H+ <=> 24-epi-Campesterol + NADP+ (R11096, EC 1.3.1.-). Catalysed by Delta24-sterol reductase: 133927456, 133931188.
* 24-epi-Campesterol <=> Brassicasterol. 24-epi-Campesterol + NADPH + H+ + Oxygen <=> Brassicasterol + NADP+ + 2 H2O (R11097, EC 1.14.19.41). Catalysed by sterol 22-desaturase: 133891535, 133893054, 133919677.
* Carnosine <=> beta-Alanyl-N(pi)-methyl-L-histidine. S-Adenosyl-L-methionine + Carnosine <=> S-Adenosyl-L-homocysteine + beta-Alanyl-N(pi)-methyl-L-histidine (R02144, EC 2.1.1.22). Catalysed by carnosine N-methyltransferase: 133884637, 133929203.
* Methylmalonate <=> (R)-Methylmalonyl-CoA. Methylmalonate + CoA + ATP <=> (R)-Methylmalonyl-CoA + AMP + Diphosphate (R03383, EC 6.2.1.-). Catalysed by malonyl-CoA/methylmalonyl-CoA synthetase: 133908798.
* Propanoyl-CoA <=> 2-Methylacetoacetyl-CoA. Propanoyl-CoA + Acetyl-CoA <=> CoA + 2-Methylacetoacetyl-CoA (R00927, EC 2.3.1.16). Catalysed by acetyl-CoA acyltransferase 1: 133903518, 133907409, 133920102, 133920919.
* Propanoyl-CoA <=> Enzyme N6-(S-propyldihydrolipoyl)lysine. Propanoyl-CoA + Enzyme N6-(dihydrolipoyl)lysine <=> CoA + Enzyme N6-(S-propyldihydrolipoyl)lysine (R10998, EC 2.3.1.168). Catalysed by 2-oxoisovalerate dehydrogenase E2 component (dihydrolipoyl transacylase): 133900465, 133911116.
* L-Glutamate <=> L-Glutamine. L-Glutamine + H2O <=> L-Glutamate + Ammonia (R00256, EC 6.3.5.5). Catalysed by carbamoyl-phosphate synthase large subunit: 133904966, 133914507; carbamoyl-phosphate synthase small subunit: 133919639, 133921415.
* 2-Oxoglutaramate <=> 2-Oxoglutarate. 2-Oxoglutaramate + H2O <=> 2-Oxoglutarate + Ammonia (R00269, EC 3.5.1.3). Catalysed by omega-amidase: 133911712, 133916759.
* 2-Oxoglutarate <=> L-Glutamate. 2 L-Glutamate + NAD+ <=> L-Glutamine + 2-Oxoglutarate + NADH + H+ (R00093, EC 1.4.1.14). Catalysed by glutamate synthase (NADH): 133908489, 133918129, 133929376.
* L-Glutamate <=> (S)-1-Pyrroline-5-carboxylate. (S)-1-Pyrroline-5-carboxylate + NAD+ + 2 H2O <=> L-Glutamate + NADH + H+ (R00707, EC 1.2.1.88). Catalysed by 1-pyrroline-5-carboxylate dehydrogenase: 133884737, 133929305.
* 2-Oxoglutarate <=> L-Glutamate. L-Glutamate + NAD+ + H2O <=> 2-Oxoglutarate + Ammonia + NADH + H+ (R00243, EC 1.4.1.3). Catalysed by glutamate dehydrogenase (NAD(P)+): 133888618, 133913509, 133915265, 133924675.
* Glyoxylate <=> Glycolate. Glycolate + NADP+ <=> Glyoxylate + NADPH + H+ (R00465, EC 1.1.1.79). Catalysed by glyoxylate/hydroxypyruvate reductase: 133888544, 133910649, 133923818, 133923820; glyoxylate/succinic semialdehyde reductase: 133905107, 133914617, 133919108, 133921943.
* (4R)-4-Hydroxy-2-oxoglutarate <=> L-erythro-4-Hydroxyglutamate. L-erythro-4-Hydroxyglutamate + 2-Oxoglutarate <=> (4R)-4-Hydroxy-2-oxoglutarate + L-Glutamate (R05052, EC 2.6.1.1). Catalysed by aspartate aminotransferase, chloroplastic: 133920003, 133921012; aspartate aminotransferase, cytoplasmic: 133908794, 133921292; aspartate aminotransferase, mitochondrial: 133918707.
* L-erythro-4-Hydroxyglutamate <=> L-1-Pyrroline-3-hydroxy-5-carboxylate. L-1-Pyrroline-3-hydroxy-5-carboxylate + NAD+ + 2 H2O <=> L-erythro-4-Hydroxyglutamate + NADH + H+ (R04444, EC 1.2.1.88). Catalysed by 1-pyrroline-5-carboxylate dehydrogenase: 133884737, 133929305.
* L-erythro-4-Hydroxyglutamate <=> L-1-Pyrroline-3-hydroxy-5-carboxylate. L-1-Pyrroline-3-hydroxy-5-carboxylate + NADP+ + 2 H2O <=> L-erythro-4-Hydroxyglutamate + NADPH + H+ (R04445, EC 1.2.1.88). Catalysed by 1-pyrroline-5-carboxylate dehydrogenase: 133884737, 133929305.
* L-erythro-4-Hydroxyglutamate <=> L-4-Hydroxyglutamate semialdehyde. L-erythro-4-Hydroxyglutamate + NADH + H+ <=> L-4-Hydroxyglutamate semialdehyde + NAD+ + H2O (R05051, EC 1.2.1.88). Catalysed by 1-pyrroline-5-carboxylate dehydrogenase: 133884737, 133929305.
* L-Serine + Glyoxylate <=> Glycine + Hydroxypyruvate. L-Serine + Pyruvate <=> Hydroxypyruvate + L-Alanine (R00585, EC 2.6.1.51). Catalysed by alanine-glyoxylate transaminase / serine-glyoxylate transaminase / serine-pyruvate transaminase: 133899737.
* Pyridoxine <=> Pyridoxine phosphate. ATP + Pyridoxine <=> ADP + Pyridoxine phosphate (R01909, EC 2.7.1.35). Catalysed by pyridoxine kinase: 133904734, 133906155.
* Pyridoxine <=> Pyridoxine phosphate. Pyridoxine + Orthophosphate <=> Pyridoxine phosphate + H2O (R01911, EC 3.1.3.74). Catalysed by pyridoxal phosphate phosphatase PHOSPHO2: 133906379, 133917420.
* Glycine <=> L-Threonine. L-Threonine <=> Glycine + Acetaldehyde (R00751, EC 4.1.2.48). Catalysed by threonine aldolase: 133888602, 133924584.
* Hydrogen cyanide + L-Cysteine <=> 3-Cyano-L-alanine. L-Cysteine + Hydrogen cyanide <=> Hydrogen sulfide + 3-Cyano-L-alanine (R03524, EC 4.4.1.9). Catalysed by L-3-cyanoalanine synthase/ cysteine synthase: 133923895.
* 3-Cyano-L-alanine <=> L-Aspartate. 3-Cyano-L-alanine + 2 H2O <=> L-Aspartate + Ammonia (R00486, EC 3.5.5.4). Catalysed by beta-cyano-L-alanine hydratase/nitrilase: 133919383, 133919384, 133921695, 133921696.
* Acetate <=> Acetyl adenylate. ATP + Acetate <=> Diphosphate + Acetyl adenylate (R00316, EC 6.2.1.1). Catalysed by acetyl-CoA synthetase: 133888852, 133922061, 133924147; acetate/butyrate---CoA ligase: 133912337, 133912338, 133916263.
* Acetyl adenylate <=> Acetyl-CoA. Acetyl adenylate + CoA <=> AMP + Acetyl-CoA (R00236, EC 6.2.1.1). Catalysed by acetyl-CoA synthetase: 133888852, 133922061, 133924147; acetate/butyrate---CoA ligase: 133912337, 133912338, 133916263.
* Acetaldehyde <=> Acetate. Acetaldehyde + NAD+ + H2O <=> Acetate + NADH + H+ (R00710, EC 1.2.1.3). Catalysed by aldehyde dehydrogenase (NAD+): 133886236, 133890706, 133900844, 133919421, 133920449, 133921316, 133923597, 133926658, 133930464; aldehyde dehydrogenase family 7 member A1: 133901636.
* (R)-Lactate <=> Methylglyoxal. (R)-Lactate <=> Methylglyoxal + H2O (R09796, EC 4.2.1.130). Catalysed by D-lactate dehydratase: 133887011, 133888805, 133925219.
* Pyruvate <=> (R)-Lactate. (R)-Lactate + 2 Ferricytochrome c <=> Pyruvate + 2 Ferrocytochrome c + 2 H+ (R00197, EC 1.1.2.4). Catalysed by D-lactate dehydrogenase (cytochrome): 133890148, 133891992.
* Acetyl phosphate <=> Acetate. Acetyl phosphate + H2O <=> Acetate + Orthophosphate (R00317, EC 3.6.1.7). Catalysed by acylphosphatase: 133925847, 133930482, 133930483.
* Pyruvate <=> Acetyl-CoA. Pyruvate + CoA + NAD+ <=> Acetyl-CoA + CO2 + NADH + H+ (R00209, EC 1.2.1.104). Catalysed by pyruvate dehydrogenase E1 component subunit alpha: 133888531, 133919758, 133921279, 133923868, 133930532; pyruvate dehydrogenase E1 component subunit beta: 133896175, 133897241, 133898885, 133901325, 133904892, 133912945, 133915806; dihydrolipoyl dehydrogenase: 133885771, 133900788, 133900902, 133911446, 133911664, 133928489, 133928500; pyruvate dehydrogenase E2 component (dihydrolipoyllysine-residue acetyltransferase): 133895731, 133897809, 133899722, 133904994, 133906747, 133913593, 133915204, 133918186, 133922869.
* Pyruvate <=> (S)-Lactate. (S)-Lactate + NAD+ <=> Pyruvate + NADH + H+ (R00703, EC 1.1.1.27). Catalysed by L-lactate dehydrogenase: 133917340, 133917341, 133920739, 133922868.
* Pyruvate <=> L-Cysteine. L-Cysteine + H2O <=> Hydrogen sulfide + Pyruvate + Ammonia (R00782, EC 4.4.1.13, 4.4.1.28). Catalysed by cysteine-S-conjugate beta-lyase: 133925779, 133930766; L-cysteine desulfhydrase: 133900024, 133910541.
* L-Cystine <=> Thiocysteine. L-Cystine + H2O <=> Pyruvate + Ammonia + Thiocysteine (R02408, EC 4.4.1.13). Catalysed by cysteine-S-conjugate beta-lyase: 133925779, 133930766.
* L-Cysteate <=> 3-Sulfopyruvate. L-Cysteate + 2-Oxoglutarate <=> 3-Sulfopyruvate + L-Glutamate (R02433, EC 2.6.1.1). Catalysed by aspartate aminotransferase, chloroplastic: 133920003, 133921012; aspartate aminotransferase, cytoplasmic: 133908794, 133921292; aspartate aminotransferase, mitochondrial: 133918707.
* Pyruvate <=> Mercaptopyruvate. Mercaptopyruvate + Thioredoxin <=> Hydrogen sulfide + Pyruvate + Thioredoxin disulfide (R03105, EC 2.8.1.2). Catalysed by thiosulfate/3-mercaptopyruvate sulfurtransferase: 133904736, 133906232, 133918422, 133922619.
* D-Cysteine <=> Pyruvate. D-Cysteine + H2O <=> Hydrogen sulfide + Ammonia + Pyruvate (R01874, EC 4.4.1.15). Catalysed by D-cysteine desulfhydrase: 133919902, 133921111.
* 3-Sulfinylpyruvate <=> 3-Sulfino-L-alanine. 3-Sulfino-L-alanine + 2-Oxoglutarate <=> 3-Sulfinylpyruvate + L-Glutamate (R02619, EC 2.6.1.1). Catalysed by aspartate aminotransferase, chloroplastic: 133920003, 133921012; aspartate aminotransferase, cytoplasmic: 133908794, 133921292; aspartate aminotransferase, mitochondrial: 133918707.
* L-Cysteine + [Enzyme]-cysteine <=> [Enzyme]-S-sulfanylcysteine. [Enzyme]-cysteine + L-Cysteine <=> [Enzyme]-S-sulfanylcysteine + L-Alanine (R07460, EC 2.8.1.7). Catalysed by cysteine desulfurase: 133897150, 133901639.
* 3-Sulfino-L-alanine <=> Hypotaurine. 3-Sulfino-L-alanine <=> Hypotaurine + CO2 (R02466, EC 4.1.1.15). Catalysed by glutamate decarboxylase: 133888624, 133888828, 133896245, 133911988, 133913183, 133915569, 133916567, 133924306, 133924309.
* Taurine <=> L-Cysteate. L-Cysteate <=> Taurine + CO2 (R01682, EC 4.1.1.15). Catalysed by glutamate decarboxylase: 133888624, 133888828, 133896245, 133911988, 133913183, 133915569, 133916567, 133924306, 133924309.
* Hypotaurine <=> Taurine. Hypotaurine + NADPH + H+ + Oxygen <=> Taurine + NADP+ + H2O (R12959, EC 1.8.1.-). Catalysed by dimethylaniline monooxygenase (N-oxide forming) / hypotaurine monooxygenase: 133888896, 133896656, 133901668, 133911743, 133914472, 133926649.
* Mercaptopyruvate <=> L-Cysteine. L-Cysteine + 2-Oxoglutarate <=> Mercaptopyruvate + Glutamate (R00896, EC 2.6.1.1). Catalysed by aspartate aminotransferase, chloroplastic: 133920003, 133921012; aspartate aminotransferase, cytoplasmic: 133908794, 133921292; aspartate aminotransferase, mitochondrial: 133918707.
* Phosphoenolpyruvate <=> Pyruvate. Nucleoside triphosphate + Pyruvate <=> NDP + Phosphoenolpyruvate (R02320, EC 2.7.1.40). Catalysed by pyruvate kinase: 133886702, 133886856, 133889766, 133891172, 133893398, 133899528, 133900407, 133903706, 133904686, 133905856, 133907663, 133908404, 133910052, 133912415, 133913521, 133916193, 133917109, 133925252.
* Oxaloacetate <=> L-Aspartate. L-Aspartate + H2O + Oxygen <=> Oxaloacetate + Ammonia + Hydrogen peroxide (R00357, EC 1.4.3.16). Catalysed by L-aspartate oxidase: 133922713.
* Glyoxylate <=> Glycolate. Glycolate + NAD+ <=> Glyoxylate + NADH + H+ (R00717, EC 1.1.1.29). Catalysed by glycerate dehydrogenase: 133918164, 133922890.
* 2-Oxoglutarate <=> Succinyl-CoA. 2-Oxoglutarate + CoA + NAD+ <=> Succinyl-CoA + CO2 + NADH + H+ (R08549, EC 1.2.1.105). Catalysed by 2-oxoglutarate dehydrogenase E1 component: 133888288, 133893466, 133924098; dihydrolipoyl dehydrogenase: 133885771, 133900788, 133900902, 133911446, 133911664, 133928489, 133928500; 2-oxoglutarate dehydrogenase E2 component (dihydrolipoamide succinyltransferase): 133888012, 133922089, 133924108.
* trans,trans-Farnesyl diphosphate <=> Squalene. 2 trans,trans-Farnesyl diphosphate + NADPH + H+ <=> Squalene + 2 Diphosphate + NADP+ (R06223, EC 2.5.1.21). Catalysed by farnesyl-diphosphate farnesyltransferase: 133913577, 133915218.
* Lanosterol <=> 4,4-Dimethyl-5alpha-cholesta-8,14,24-trien-3beta-ol. Lanosterol + 6 Reduced ferredoxin + 6 H+ + 3 Oxygen <=> 4,4-Dimethyl-5alpha-cholesta-8,14,24-trien-3beta-ol + Formate + 6 Oxidized ferredoxin + 4 H2O (R12323, EC 1.14.15.36). Catalysed by sterol 14alpha-demethylase: 133886705, 133892008, 133900001, 133900429.
* Zymosterol <=> 5alpha-Cholesta-7,24-dien-3beta-ol (R04804, EC 5.3.3.5). Catalysed by cholestenol Delta-isomerase: 133887542, 133894852, 133908676.
* Desmosterol <=> Cholesterol. Cholesterol + NADP+ <=> Desmosterol + H+ + NADPH (R01457, EC 1.3.1.72). Catalysed by Delta24-sterol reductase: 133927456, 133931188.
* 7-Dehydrodesmosterol <=> 7-Dehydrocholesterol. 7-Dehydrodesmosterol + NADPH + H+ <=> 7-Dehydrocholesterol + NADP+ (R07507, EC 1.3.1.72). Catalysed by Delta24-sterol reductase: 133927456, 133931188.
* Lathosterol <=> 5alpha-Cholesta-7,24-dien-3beta-ol. Lathosterol + NADP+ <=> 5alpha-Cholesta-7,24-dien-3beta-ol + NADPH + H+ (R05703, EC 1.3.1.72). Catalysed by Delta24-sterol reductase: 133927456, 133931188.
* 2-Methylpropanoyl-CoA <=> 2-Methylprop-2-enoyl-CoA. 2-Methylpropanoyl-CoA + Acceptor <=> 2-Methylprop-2-enoyl-CoA + Reduced acceptor (R02661, EC 1.3.8.7). Catalysed by acyl-CoA dehydrogenase: 133891275.
* 2-Methylprop-2-enoyl-CoA <=> (S)-3-Hydroxyisobutyryl-CoA. 2-Methylprop-2-enoyl-CoA + H2O <=> (S)-3-Hydroxyisobutyryl-CoA (R04224, EC 4.2.1.17). Catalysed by enoyl-CoA hydratase: 133912361, 133916238.
* (S)-3-Hydroxyisobutyryl-CoA <=> (S)-3-Hydroxyisobutyrate. (S)-3-Hydroxyisobutyryl-CoA + H2O <=> CoA + (S)-3-Hydroxyisobutyrate (R05064, EC 3.1.2.4). Catalysed by 3-hydroxyisobutyryl-CoA hydrolase: 133883500, 133903420, 133903814, 133908751, 133920840.
* (S)-3-Hydroxyisobutyrate <=> (S)-Methylmalonate semialdehyde. (S)-3-Hydroxyisobutyrate + NAD+ <=> (S)-Methylmalonate semialdehyde + NADH + H+ (R05066, EC 1.1.1.31). Catalysed by 3-hydroxyisobutyrate dehydrogenase: 133890131, 133908705, 133929426; 3-hydroxyisobutyrate/3-hydroxypropionate dehydrogenase: 133927224.
* (S)-Methylmalonate semialdehyde <=> Propanoyl-CoA. (S)-Methylmalonate semialdehyde + CoA + NAD+ <=> Propanoyl-CoA + CO2 + NADH + H+ (R00935, EC 1.2.1.27). Catalysed by malonate-semialdehyde dehydrogenase (acetylating) / methylmalonate-semialdehyde dehydrogenase: 133890674, 133892625.
* (S)-Methylmalonate semialdehyde <=> Methylmalonate. (S)-Methylmalonate semialdehyde + NAD+ + H2O <=> Methylmalonate + NADH + H+ (R03869, EC 1.2.1.3). Catalysed by aldehyde dehydrogenase (NAD+): 133886236, 133890706, 133900844, 133919421, 133920449, 133921316, 133923597, 133926658, 133930464; aldehyde dehydrogenase family 7 member A1: 133901636.
* 2-Methylpropanoyl-CoA <=> [Dihydrolipoyllysine-residue (2-methylpropanoyl)transferase] S-(2-methylpropanoyl)dihydrolipoyllysine. 2-Methylpropanoyl-CoA + Enzyme N6-(dihydrolipoyl)lysine <=> CoA + [Dihydrolipoyllysine-residue (2-methylpropanoyl)transferase] S-(2-methylpropanoyl)dihydrolipoyllysine (R02662, EC 2.3.1.168). Catalysed by 2-oxoisovalerate dehydrogenase E2 component (dihydrolipoyl transacylase): 133900465, 133911116.
* (9Z,12Z,15Z)-Octadecatrienoic acid <=> Phosphatidylcholine. Phosphatidylcholine + H2O <=> 1-Acyl-sn-glycero-3-phosphocholine + (9Z,12Z,15Z)-Octadecatrienoic acid (R07859, EC 3.1.1.4). Catalysed by secretory phospholipase A2: 133915625; TAG lipase / steryl ester hydrolase / phospholipase A2 / LPA acyltransferase: 133908800, 133915178.
* Phosphatidylcholine <=> Phosphatidate. Phosphatidylcholine + H2O <=> Phosphatidate + Choline (R01310, EC 3.1.4.4). Catalysed by phospholipase D1/2: 133884897, 133885129, 133890066, 133896565, 133897351, 133900424, 133901314, 133901915, 133903045, 133907867, 133914910, 133915041, 133915990, 133916942, 133918243, 133926986; phospholipase D3/4: 133883392.
* (9Z,12Z,15Z)-Octadecatrienoic acid <=> Phosphatidylcholine. Phosphatidylcholine + H2O <=> 2-Acyl-sn-glycero-3-phosphocholine + (9Z,12Z,15Z)-Octadecatrienoic acid (R07860, EC 3.1.1.32). Catalysed by phospholipase A1: 133887256, 133906804; phospholipase A1: 133887905, 133901561.
* Phenylpyruvate <=> 2-Hydroxyphenylacetate. Phenylpyruvate + Oxygen <=> 2-Hydroxyphenylacetate + CO2 (R01372, EC 1.13.11.27). Catalysed by 4-hydroxyphenylpyruvate dioxygenase: 133918428, 133922614.
* Phenylpyruvate <=> 2-Hydroxy-3-phenylpropenoate (R01378, EC 5.3.2.1). Catalysed by phenylpyruvate tautomerase: 133904764, 133905738, 133927320.
* 2-Phenylacetamide <=> Phenylacetic acid. 2-Phenylacetamide + H2O <=> Phenylacetic acid + Ammonia (R02540, EC 3.5.1.4). Catalysed by amidase: 133893289, 133907897, 133908886, 133923942.
* 3-Fumarylpyruvate <=> Fumarate + Pyruvate. 3-Fumarylpyruvate + H2O <=> Fumarate + Pyruvate (R01085, EC 3.7.1.5). Catalysed by acylpyruvate hydrolase: 133913713.
* L-Phenylalanine <=> Phenethylamine. L-Phenylalanine <=> Phenethylamine + CO2 (R00699, EC 4.1.1.28). Catalysed by aromatic-L-amino-acid/L-tryptophan decarboxylase: 133892696, 133894899, 133898263, 133898280, 133898306, 133898310, 133898311, 133898403, 133898413, 133899087, 133899283, 133904103.
* L-Tyrosine + 3,4-Dihydroxy-L-phenylalanine <=> Dopaquinone. 3,4-Dihydroxy-L-phenylalanine + L-Tyrosine + Oxygen <=> Dopaquinone + 3,4-Dihydroxy-L-phenylalanine + H2O (R02078, EC 1.10.3.1). Catalysed by polyphenol oxidase: 133889978, 133889987, 133898430, 133925028.
* 3-(4-Hydroxyphenyl)pyruvate <=> 2-Hydroxy-3-(4-hydroxyphenyl)propenoate (R03342, EC 5.3.2.1). Catalysed by phenylpyruvate tautomerase: 133904764, 133905738, 133927320.
* Mandelonitrile <=> Hydrogen cyanide. Mandelonitrile <=> Hydrogen cyanide + Benzaldehyde (R01767, EC 4.1.2.10). Catalysed by (R)-mandelonitrile lyase: 133927763.
* Mandelonitrile <=> Prunasin. Prunasin + H2O <=> Mandelonitrile + D-Glucose (R02558, EC 3.2.1.21). Catalysed by beta-glucosidase: 133888229, 133893840, 133897032, 133897574, 133901223, 133901642, 133901643, 133902339, 133908980, 133909379, 133911894, 133914821, 133926502, 133926758, 133928766, 133931444; beta-glucosidase: 133908849, 133913310, 133913311, 133914118, 133915445, 133915446, 133928985; beta-glucosidase: 133889018, 133890408, 133893590, 133901891, 133905131, 133905983, 133913114, 133913116, 133915639, 133915640, 133924571.
* Prunasin <=> Amygdalin. Prunasin + D-Glucose <=> Amygdalin + H2O (R02985, EC 3.2.1.21). Catalysed by beta-glucosidase: 133888229, 133893840, 133897032, 133897574, 133901223, 133901642, 133901643, 133902339, 133908980, 133909379, 133911894, 133914821, 133926502, 133926758, 133928766, 133931444; beta-glucosidase: 133908849, 133913310, 133913311, 133914118, 133915445, 133915446, 133928985; beta-glucosidase: 133889018, 133890408, 133893590, 133901891, 133905131, 133905983, 133913114, 133913116, 133915639, 133915640, 133924571.
* Caffeate <=> Caffeoyl-CoA. ATP + Caffeate + CoA <=> AMP + Diphosphate + Caffeoyl-CoA (R01943, EC 6.2.1.12). Catalysed by 4-coumarate--CoA ligase: 133883411, 133886704, 133889259, 133899341, 133899620, 133903838, 133906969, 133909393, 133912596, 133912784, 133916902, 133918475, 133921471, 133922563, 133927154.
* Caffeoyl-CoA <=> Eriodictyol chalcone. Caffeoyl-CoA + 3 Malonyl-CoA <=> Eriodictyol chalcone + 4 CoA + 3 CO2 (R07988, EC 2.3.1.74). Catalysed by chalcone synthase: 133886745, 133900095, 133907041, 133907042.
* Eriodictyol <=> Taxifolin. Eriodictyol + 2-Oxoglutarate + Oxygen <=> Taxifolin + Succinate + CO2 (R03640, EC 1.14.11.9). Catalysed by naringenin 3-dioxygenase: 133887863, 133923702.
* Taxifolin <=> Quercetin. Taxifolin + 2-Oxoglutarate + Oxygen <=> Quercetin + Succinate + CO2 + H2O (R02160, EC 1.14.20.6). Catalysed by flavonol synthase: 133921142.
* Isoquercitrin <=> Rutin. Isoquercitrin + UDP-L-rhamnose <=> Rutin + UDP (R04900, EC 2.4.1.159). Catalysed by flavonol-3-O-glucoside L-rhamnosyltransferase: 133900474, 133901053.
* Quercetin <=> Isoquercitrin. Isoquercitrin + H2O <=> Quercetin + beta-D-Glucose (R13065, EC 3.2.1.21). Catalysed by beta-glucosidase: 133908849, 133913310, 133913311, 133914118, 133915445, 133915446, 133928985; beta-glucosidase: 133889018, 133890408, 133893590, 133901891, 133905131, 133905983, 133913114, 133913116, 133915639, 133915640, 133924571.
* Taxifolin <=> Dihydrokaempferol. Dihydrokaempferol + [Reduced NADPH---hemoprotein reductase] + Oxygen <=> Taxifolin + [Oxidized NADPH---hemoprotein reductase] + H2O (R03124, EC 1.14.14.82). Catalysed by flavonoid 3'-monooxygenase: 133903664, 133905992.
* Dihydrokaempferol <=> cis-3,4-Leucopelargonidin. cis-3,4-Leucopelargonidin + 2-Oxoglutarate + Oxygen <=> Dihydrokaempferol + Succinate + CO2 + H2O (R06540, EC 1.14.20.4). Catalysed by anthocyanidin synthase: 133917329, 133922893.
* Caffeate <=> Ferulate. S-Adenosyl-L-methionine + Caffeate <=> S-Adenosyl-L-homocysteine + Ferulate (R03366, EC 2.1.1.68). Catalysed by caffeic acid 3-O-methyltransferase / acetylserotonin O-methyltransferase / flavone 3'-O-methyltransferase: 133895468, 133898836.
* Ferulate <=> Feruloyl-CoA. ATP + Ferulate + CoA <=> AMP + Diphosphate + Feruloyl-CoA (R02194, EC 6.2.1.12). Catalysed by 4-coumarate--CoA ligase: 133883411, 133886704, 133889259, 133899341, 133899620, 133903838, 133906969, 133909393, 133912596, 133912784, 133916902, 133918475, 133921471, 133922563, 133927154.
* 5-Hydroxyferuloyl-CoA <=> 5-Hydroxyconiferaldehyde. 5-Hydroxyferuloyl-CoA + NADPH + H+ <=> 5-Hydroxyconiferaldehyde + CoA + NADP+ (R06569, EC 1.2.1.44). Catalysed by cinnamoyl-CoA reductase: 133896437, 133897876, 133898693, 133899074, 133899075, 133902468, 133912623, 133917762, 133918499, 133920956, 133922541, 133927545, 133930736.
* 5-Hydroxyferuloyl-CoA <=> Sinapoyl-CoA. 5-Hydroxyferuloyl-CoA + S-Adenosyl-L-methionine <=> Sinapoyl-CoA + S-Adenosyl-L-homocysteine (R06578, EC 2.1.1.104). Catalysed by caffeoyl-CoA O-methyltransferase: 133895113, 133897275, 133901569, 133920032, 133920982, 133926306, 133930802.
* Sinapoyl-CoA <=> Sinapoyl aldehyde. Sinapoyl aldehyde + CoA + NADP+ <=> Sinapoyl-CoA + NADPH + H+ (R02220, EC 1.2.1.44). Catalysed by cinnamoyl-CoA reductase: 133896437, 133897876, 133898693, 133899074, 133899075, 133902468, 133912623, 133917762, 133918499, 133920956, 133922541, 133927545, 133930736.
* 5-Hydroxyferulic acid <=> Sinapate. S-Adenosyl-L-methionine + 5-Hydroxyferulic acid <=> S-Adenosyl-L-homocysteine + Sinapate (R02379, EC 2.1.1.68). Catalysed by caffeic acid 3-O-methyltransferase / acetylserotonin O-methyltransferase / flavone 3'-O-methyltransferase: 133895468, 133898836.
* Sinapate <=> Sinapoyl-CoA. ATP + Sinapate + CoA <=> AMP + Diphosphate + Sinapoyl-CoA (R02221, EC 6.2.1.12). Catalysed by 4-coumarate--CoA ligase: 133883411, 133886704, 133889259, 133899341, 133899620, 133903838, 133906969, 133909393, 133912596, 133912784, 133916902, 133918475, 133921471, 133922563, 133927154.
* 5-Hydroxyferulic acid <=> 5-Hydroxyferuloyl-CoA. 5-Hydroxyferulic acid + CoA + ATP <=> 5-Hydroxyferuloyl-CoA + AMP + Diphosphate (R06583, EC 6.2.1.12). Catalysed by 4-coumarate--CoA ligase: 133883411, 133886704, 133889259, 133899341, 133899620, 133903838, 133906969, 133909393, 133912596, 133912784, 133916902, 133918475, 133921471, 133922563, 133927154.
* 4-Coumaryl alcohol <=> p-Hydroxyphenyl lignin (R04007, EC 1.11.1.7). Catalysed by peroxidase: 133883255, 133883349, 133883390, 133883577, 133883624, 133883658, 133883882, 133883898, 133883939, 133884224, 133884293, 133884519, 133885003, 133885041, 133885165, 133885297, 133885476, 133885632, 133885746, 133886326, 133886658, 133887432, 133887647, 133887795, 133887857, 133887941, 133888599, 133888786, 133888816, 133888849, 133889198, 133889831, 133889989, 133890011, 133890054, 133890851, 133891229, 133891381, 133891434, 133891613, 133891687, 133891723, 133891890, 133891917, 133892389, 133892391, 133892738, 133892747, 133892912, 133892958, 133892961, 133893080, 133893094, 133893139, 133893192, 133893276, 133893337, 133893358, 133893395, 133893559, 133893609, 133895616, 133896032, 133897593, 133898542, 133899177, 133899193, 133899262, 133899932, 133900518, 133900759, 133900958, 133901590, 133901871, 133902367, 133903283, 133903342, 133903492, 133903550, 133903661, 133903724, 133903954, 133904258, 133905028, 133905254, 133905649, 133905790, 133905813, 133906819, 133906943, 133906967, 133907578, 133907705, 133907829, 133907860, 133907946, 133908901, 133909399, 133909408, 133909424, 133909867, 133909872, 133909873, 133909874, 133909895, 133910021, 133910054, 133910892, 133910952, 133911027, 133911047, 133911049, 133911050, 133911051, 133911053, 133911054, 133911057, 133911058, 133911060, 133911061, 133911062, 133911128, 133911129, 133911256, 133911410, 133911420, 133911427, 133912470, 133912579, 133912755, 133913373, 133913523, 133914307, 133914308, 133914309, 133914506, 133914811, 133915378, 133915379, 133916572, 133917058, 133917060, 133917427, 133917804, 133918090, 133918711, 133918713, 133919561, 133920187, 133920375, 133920631, 133920632, 133920706, 133921482, 133922239, 133922354, 133922355, 133922356, 133922357, 133923107, 133923387, 133923495, 133923689, 133924374, 133924514, 133925143, 133925319, 133925321, 133925322, 133925875, 133925892, 133925893, 133925894, 133925895, 133925896, 133925918, 133926663, 133926858, 133926859, 133927246, 133927299, 133928347, 133929160, 133929668, 133929669, 133929670, 133929681, 133929801, 133929851, 133930199, 133930456, 133931134, 133931154, 133931272, 133931273, 133931415; peroxiredoxin 6: 133892546.
* 5-O-Caffeoylshikimic acid <=> Caffeate. 5-O-Caffeoylshikimic acid + H2O <=> Caffeate + Shikimate (R10701, EC 3.1.1.-). Catalysed by caffeoylshikimate esterase: 133900505, 133905019, 133906144, 133908508, 133918602, 133928757.
